MetaCyc:L-glutamate biosynthesis V in an organism or community that the file does not name
Subsystem of Model Exported from COBRA Toolbox (emilpaulitz/PCM), a genome-scale metabolic model of an organism or community that the file does not name. It holds 3 reactions and 3 genes.

1. L-glutamate:ferredoxin oxidoreductase (transaminating), EC 1.4.7.1
   alpha-Ketoglutarate, 2-Oxoglutarate + Glutamine + 2 H+, proton + 2 Reduced ferredoxin + 0.30047 prot_G00594 → 2 Glutamate + 2 Oxidized ferredoxin  (chloroplast)
   Genes: ATSus_1_2G40180

2. L-glutamate:ferredoxin oxidoreductase (transaminating), EC 1.4.7.1
   alpha-Ketoglutarate, 2-Oxoglutarate + Glutamine + 2 H+, proton + 2 Reduced ferredoxin + 0.298901 prot_G01445 → 2 Glutamate + 2 Oxidized ferredoxin  (chloroplast)
   Genes: ATSus_1_5G13010

3. L-glutamate:ferredoxin oxidoreductase (transaminating), EC 1.4.7.1
   alpha-Ketoglutarate, 2-Oxoglutarate + Glutamine + 2 H+, proton + 2 Reduced ferredoxin + 0.409623 prot_G01247 → 2 Glutamate + 2 Oxidized ferredoxin  (chloroplast)
   Genes: ATSus_1_5G52260

Genes: ATSus_1_2G40180, ATSus_1_5G13010, ATSus_1_5G52260